Galactose metabolism in Salmonella enterica subsp enterica serovar Enteritidis str 648901 6 18
Subsystem of AGORA2 Salmonella enterica subsp enterica serovar Enteritidis str 648901 6 18, a genome-scale metabolic model of Salmonella enterica subsp enterica serovar Enteritidis str 648901 6 18, version 2.01. It holds 12 reactions and 20 genes.

1. galactose-6-phosphate isomerase, EC 5.3.1.26
   6-Phospho-D-galactose <=> D-Tagatose 6-phosphate  (cytosol)
   Genes: WP_000151703.1 or SEEE1616_RS40625

2. Galactitol-1-phosphate dehydrogenase, EC 1.1.1.251
   Galactitol 1-phosphate + NAD+ <=> H+ + NADH + D-Tagatose 6-phosphate  (cytosol)
   Genes: (SEEE1616_RS35710 or WP_000844185.1) or (SEEE1616_RS35710 or WP_000844185.1)

3. galactonate dehydratase, EC 4.2.1.6
   D-Galactonate => 2-Dehydro-3-deoxy-D-galactonate + H2O  (cytosol)
   Genes: SEEE1616_RS43030 or SEEE1616_RS43030

4. 2-dehydro-3-deoxygalactonokinase, EC 2.7.1.58
   2-Dehydro-3-deoxy-D-galactonate + ATP => 2-Dehydro-3-deoxy-D-galactonate 6-phosphate + ADP + H+  (cytosol)
   Genes: SEEE1616_RS43020

5. 2-dehydro-3-deoxy-6-phosphogalactonate aldolase, EC 4.1.2.21
   2-Dehydro-3-deoxy-D-galactonate 6-phosphate <=> Glyceraldehyde 3-phosphate + Pyruvate  (cytosol)
   Genes: SEEE1616_RS43025 or SEEE1616_RS35950

6. Galactokinase, EC 2.7.1.6
   ATP + D-Galactose => ADP + D-galactopyranose 1-phosphate + H+  (cytosol)
   Genes: WP_001049364.1 or SEEE1616_RS28460

7. Galactose-1-Phosphate Uridylyltransferase, EC 2.7.7.10, 2.7.7.64
   D-galactopyranose 1-phosphate + H+ + UTP <=> Diphosphate + UDP-D-galactose(2-)  (cytosol)
   Genes: SEEE1616_RS28455 or WP_000187473.1

8. UDPglucose 4-Epimerase, EC 5.1.3.2
   UDPglucose <=> UDP-D-galactose(2-)  (cytosol)
   Genes: WP_001265465.1 or SEEE1616_RS43235 or SEEE1616_RS28450

9. UDPglucose-Hexose-1-Phosphate Uridylyltransferase, EC 2.7.7.12
   D-galactopyranose 1-phosphate + UDPglucose <=> D-Glucose 1-phosphate + UDP-D-galactose(2-)  (cytosol)

10. UTP-Glucose-1-Phosphate Uridylyltransferase, EC 2.7.7.9
   D-Glucose 1-phosphate + H+ + UTP <=> Diphosphate + UDPglucose  (cytosol)
   Genes: WP_000981469.1 or SEEE1616_RS33245 or SEEE1616_RS43275 or WP_000729450.1

11. galactitol-1-phosphate:NAD+ oxidoreductase
   Galactitol 1-phosphate + NAD+ <=> L-Tagatose 6-phosphate + NADH  (cytosol)
   Genes: WP_000844185.1 or SEEE1616_RS35710

12. 1,4-Lactone hydroxyacylhydrolase
   1,4-Lactone + H2O <=> 4-Hydroxyacid + H+  (cytosol)
   Genes: WP_000560527.1

Genes: SEEE1616_RS43020, SEEE1616_RS43025, SEEE1616_RS35950, WP_000151703.1, SEEE1616_RS40625, SEEE1616_RS43030, WP_001049364.1, SEEE1616_RS28460, SEEE1616_RS28455, WP_000187473.1, WP_000981469.1, SEEE1616_RS33245, SEEE1616_RS43275, WP_000729450.1, SEEE1616_RS35710, WP_000844185.1, WP_000560527.1, WP_001265465.1, SEEE1616_RS43235, SEEE1616_RS28450